Pyrimidine metabolism in an organism or community that the file does not name
Subsystem of GCF_002814255.1 (pascalaldo/bigg_models_data), a genome-scale metabolic model of an organism or community that the file does not name. It holds 19 reactions and 7 genes.
The model file names no subsystems; reactions are grouped by the subsystem or pathway that their identifiers have in BiGG, VMH, KEGG or MetaCyc, so a group may be only a fragment of its pathway.

1. DATP:uridine 5'-phosphotransferase (DATUP), EC 2.7.1.48
   DATP + Uridine => DADP + H+ + UMP  (cytosol)
   Genes: CLOINNGCF_002814255_01215
   KEGG R01549; MetaNetX MNXR97177

2. DCMP deaminase (DCMPDA), EC 3.5.4.12
   DCMP + H2O + H+ => DUMP + Ammonium  (cytosol)
   Genes: CLOINNGCF_002814255_02875 or CLOINNGCF_002814255_20080
   Rhea 22924, 22925; KEGG R01663; MetaNetX MNXR97185

3. DGTP:uridine 5'-phosphotransferase (DGTUP), EC 2.7.1.48
   DGTP + Uridine => DGDP + H+ + UMP  (cytosol)
   Genes: CLOINNGCF_002814255_01215
   KEGG R01880; MetaNetX MNXR97351

4. DTTP:uridine 5'-phosphotransferase (DTTUP), EC 2.7.1.48
   DTTP + Uridine => DTDP + H+ + UMP  (cytosol)
   Genes: CLOINNGCF_002814255_01215
   KEGG R02097; MetaNetX MNXR97811

5. Pyrimidine-nucleoside phosphorylase (cytosine) (PYNP1), EC 2.4.2.2
   Cytosine + Alpha-D-Ribose 1-phosphate <=> Cytidine + Phosphate  (cytosol)
   Genes: CLOINNGCF_002814255_03880
   KEGG R02296; MetaNetX MNXR103376

6. DATP:cytidine 5'-phosphotransferase (DATCY), EC 2.7.1.48
   Cytidine + DATP => CMP + DADP + H+  (cytosol)
   Genes: CLOINNGCF_002814255_01215
   KEGG R01548; MetaNetX MNXR97172

7. DCTP:cytidine 5'-phosphotransferase (DCTCP), EC 2.7.1.48
   Cytidine + DCTP => CMP + DCDP + H+  (cytosol)
   Genes: CLOINNGCF_002814255_01215
   KEGG R02371; MetaNetX MNXR97200

8. DGTP:cytidine 5'-phosphotransferase (DGTCY), EC 2.7.1.48
   Cytidine + DGTP => CMP + DGDP + H+  (cytosol)
   Genes: CLOINNGCF_002814255_01215
   KEGG R02091; MetaNetX MNXR97326

9. DTTP:cytidine 5'-phosphotransferase (DTTGY), EC 2.7.1.48
   Cytidine + DTTP => CMP + DTDP + H+  (cytosol)
   Genes: CLOINNGCF_002814255_01215
   KEGG R02096; MetaNetX MNXR97808

10. DUTP:cytidine 5'-phosphotransferase (DUTCP), EC 2.7.1.48
   Cytidine + DUTP <=> CMP + DUDP + H+  (cytosol)
   Genes: CLOINNGCF_002814255_01215
   KEGG R02372; MetaNetX MNXR97821

11. ITP:cytidine 5'-phosphotransferase (ITCY), EC 2.7.1.48
   Cytidine + ITP => CMP + H+ + IDP  (cytosol)
   Genes: CLOINNGCF_002814255_01215 or CLOINNGCF_002814255_05045
   KEGG R00962; MetaNetX MNXR100885

12. Pyruvate kinase(5) (PYK5), EC 2.7.1.40
   H+ + IDP + Phosphoenolpyruvate => ITP + Pyruvate  (cytosol)
   Genes: CLOINNGCF_002814255_02280
   KEGG R00724; MetaNetX MNXR103374

13. Uridine kinase (ITP:Uridine) (URIK3), EC 2.7.1.48
   ITP + Uridine => H+ + IDP + UMP  (cytosol)
   Genes: CLOINNGCF_002814255_01215 or CLOINNGCF_002814255_05045
   KEGG R00970; MetaNetX MNXR105164

14. UTP:cytidine 5'-phosphotransferase (UTCY), EC 2.7.1.48
   Cytidine + UTP => CMP + H+ + UDP  (cytosol)
   Genes: CLOINNGCF_002814255_01215
   KEGG R00516; MetaNetX MNXR105173

15. RNTR3_2
   CTP + Reduced FMN => DCTP + FMN C17H19N4O9P + H2O  (cytosol)
   Genes: CLOINNGCF_002814255_14870

16. DCTP:uridine 5'-phosphotransferase (DCTUP), EC 2.7.1.48
   DCTP + Uridine => DCDP + H+ + UMP  (cytosol)
   Genes: CLOINNGCF_002814255_01215
   KEGG R02327; MetaNetX MNXR97206

17. RNTR4_2
   Reduced FMN + UTP => DUTP + FMN C17H19N4O9P + H2O  (cytosol)
   Genes: CLOINNGCF_002814255_14870

18. DUTP:uridine 5'-phosphotransferase (DUTUP), EC 2.7.1.48
   DUTP + Uridine => DUDP + H+ + UMP  (cytosol)
   Genes: CLOINNGCF_002814255_01215
   KEGG R02332; MetaNetX MNXR97823

19. UTP:uridine 5'-phosphotransferase (UTUP), EC 2.7.1.48
   Uridine + UTP => H+ + UDP + UMP  (cytosol)
   Genes: CLOINNGCF_002814255_01215
   KEGG R00967; MetaNetX MNXR105177

Genes: CLOINNGCF_002814255_01215, CLOINNGCF_002814255_02875, CLOINNGCF_002814255_20080, CLOINNGCF_002814255_05045, CLOINNGCF_002814255_02280, CLOINNGCF_002814255_03880, CLOINNGCF_002814255_14870